ecModel_batch (SysBioChalmers/EnzymeConstrained_humanModels): Reactions with no subsystem (part 2 of 5)
Organism: Homo sapiens
2062 reactions and 2062 genes.

417. draw_prot_P10620
   17.5985 prot_pool → prot_P10620  (extracellular)
   Genes: MGST1

418. draw_prot_P10635
   55.769 prot_pool → prot_P10635  (extracellular)
   Genes: CYP2D6

419. draw_prot_P10644
   42.9813 prot_pool → prot_P10644  (extracellular)
   Genes: PRKAR1A

420. draw_prot_P10746
   28.6274 prot_pool → prot_P10746  (extracellular)
   Genes: UROS

421. draw_prot_P10768
   31.4624 prot_pool → prot_P10768  (extracellular)
   Genes: ESD

422. draw_prot_P11117
   48.3439 prot_pool → prot_P11117  (extracellular)
   Genes: ACP2

423. draw_prot_P11150
   55.9139 prot_pool → prot_P11150  (extracellular)
   Genes: LIPC

424. draw_prot_P11172
   52.2211 prot_pool → prot_P11172  (extracellular)
   Genes: UMPS

425. draw_prot_P11177
   39.2331 prot_pool → prot_P11177  (extracellular)
   Genes: PDHB

426. draw_prot_P11182
   53.4865 prot_pool → prot_P11182  (extracellular)
   Genes: DBT

427. draw_prot_P11216
   96.6949 prot_pool → prot_P11216  (extracellular)
   Genes: PYGB

428. draw_prot_P11274
   142.818 prot_pool → prot_P11274  (extracellular)
   Genes: BCR

429. draw_prot_P11309
   45.4122 prot_pool → prot_P11309  (extracellular)
   Genes: PIM1

430. draw_prot_P11310
   46.5878 prot_pool → prot_P11310  (extracellular)
   Genes: ACADM

431. draw_prot_P11362
   91.8671 prot_pool → prot_P11362  (extracellular)
   Genes: FGFR1

432. draw_prot_P11413
   59.2561 prot_pool → prot_P11413  (extracellular)
   Genes: G6PD

433. draw_prot_P11498
   129.632 prot_pool → prot_P11498  (extracellular)
   Genes: PC

434. draw_prot_P11511
   57.8825 prot_pool → prot_P11511  (extracellular)
   Genes: CYP19A1

435. draw_prot_P11586
   101.558 prot_pool → prot_P11586  (extracellular)
   Genes: MTHFD1

436. draw_prot_P11766
   39.7237 prot_pool → prot_P11766  (extracellular)
   Genes: ADH5

437. draw_prot_P11801
   48.0348 prot_pool → prot_P11801  (extracellular)
   Genes: PSKH1

438. draw_prot_P11802
   33.7296 prot_pool → prot_P11802  (extracellular)
   Genes: CDK4

439. draw_prot_P11908
   34.7689 prot_pool → prot_P11908  (extracellular)
   Genes: PRPS2

440. draw_prot_P11926
   51.1477 prot_pool → prot_P11926  (extracellular)
   Genes: ODC1

441. draw_prot_P12074
   12.1547 prot_pool → prot_P12074  (extracellular)
   Genes: COX6A1

442. draw_prot_P12081
   57.4099 prot_pool → prot_P12081  (extracellular)
   Genes: HARS1

443. draw_prot_P12268
   55.8045 prot_pool → prot_P12268  (extracellular)
   Genes: IMPDH2

444. draw_prot_P12277
   42.6439 prot_pool → prot_P12277  (extracellular)
   Genes: CKB

445. draw_prot_P12532
   47.0364 prot_pool → prot_P12532  (extracellular)
   Genes: CKMT1B

446. draw_prot_P12694
   50.4706 prot_pool → prot_P12694  (extracellular)
   Genes: BCKDHA

447. draw_prot_P12931
   59.8341 prot_pool → prot_P12931  (extracellular)
   Genes: SRC

448. draw_prot_P13073
   19.5765 prot_pool → prot_P13073  (extracellular)
   Genes: COX4I1

449. draw_prot_P13196
   70.5804 prot_pool → prot_P13196  (extracellular)
   Genes: ALAS1

450. draw_prot_P13497
   111.247 prot_pool → prot_P13497  (extracellular)
   Genes: BMP1

451. draw_prot_P13637
   111.747 prot_pool → prot_P13637  (extracellular)
   Genes: ATP1A3

452. draw_prot_P13639
   95.3373 prot_pool → prot_P13639  (extracellular)
   Genes: EEF2

453. draw_prot_P13674
   61.0486 prot_pool → prot_P13674  (extracellular)
   Genes: P4HA1

454. draw_prot_P13686
   36.5984 prot_pool → prot_P13686  (extracellular)
   Genes: ACP5

455. draw_prot_P13716
   36.2947 prot_pool → prot_P13716  (extracellular)
   Genes: ALAD

456. draw_prot_P13804
   35.0792 prot_pool → prot_P13804  (extracellular)
   Genes: ETFA

457. draw_prot_P13807
   83.7847 prot_pool → prot_P13807  (extracellular)
   Genes: GYS1

458. draw_prot_P13861
   45.518 prot_pool → prot_P13861  (extracellular)
   Genes: PRKAR2A

459. draw_prot_P13929
   46.9864 prot_pool → prot_P13929  (extracellular)
   Genes: ENO3

460. draw_prot_P13984
   28.3799 prot_pool → prot_P13984  (extracellular)
   Genes: GTF2F2

461. draw_prot_P13995
   37.8948 prot_pool → prot_P13995  (extracellular)
   Genes: MTHFD2

462. draw_prot_P14060
   42.2511 prot_pool → prot_P14060  (extracellular)
   Genes: HSD3B1

463. draw_prot_P14091
   43.3117 prot_pool → prot_P14091  (extracellular)
   Genes: CTSE

464. draw_prot_P14314
   59.4248 prot_pool → prot_P14314  (extracellular)
   Genes: PRKCSH

465. draw_prot_P14324
   48.275 prot_pool → prot_P14324  (extracellular)
   Genes: FDPS

466. draw_prot_P14550
   36.5727 prot_pool → prot_P14550  (extracellular)
   Genes: AKR1A1

467. draw_prot_P14555
   16.0825 prot_pool → prot_P14555  (extracellular)
   Genes: PLA2G2A

468. draw_prot_P14618
   57.9364 prot_pool → prot_P14618  (extracellular)
   Genes: PKM

469. draw_prot_P14621
   11.1394 prot_pool → prot_P14621  (extracellular)
   Genes: ACYP2

470. draw_prot_P14854
   10.1923 prot_pool → prot_P14854  (extracellular)
   Genes: COX6B1

471. draw_prot_P14868
   57.1357 prot_pool → prot_P14868  (extracellular)
   Genes: DARS1

472. draw_prot_P14902
   45.3259 prot_pool → prot_P14902  (extracellular)
   Genes: IDO1

473. draw_prot_P14927
   13.5303 prot_pool → prot_P14927  (extracellular)
   Genes: UQCRB

474. draw_prot_P15056
   84.4363 prot_pool → prot_P15056  (extracellular)
   Genes: BRAF

475. draw_prot_P15090
   14.7187 prot_pool → prot_P15090  (extracellular)
   Genes: FABP4

476. draw_prot_P15104
   42.064 prot_pool → prot_P15104  (extracellular)
   Genes: GLUL

477. draw_prot_P15121
   35.853 prot_pool → prot_P15121  (extracellular)
   Genes: AKR1B1

478. draw_prot_P15144
   109.538 prot_pool → prot_P15144  (extracellular)
   Genes: ANPEP

479. draw_prot_P15289
   53.5879 prot_pool → prot_P15289  (extracellular)
   Genes: ARSA

480. draw_prot_P15291
   43.92 prot_pool → prot_P15291  (extracellular)
   Genes: B4GALT1

481. draw_prot_P15531
   17.1485 prot_pool → prot_P15531  (extracellular)
   Genes: NME1

482. draw_prot_P15559
   30.8673 prot_pool → prot_P15559  (extracellular)
   Genes: NQO1

483. draw_prot_P15586
   62.0815 prot_pool → prot_P15586  (extracellular)
   Genes: GNS

484. draw_prot_P15735
   46.4419 prot_pool → prot_P15735  (extracellular)
   Genes: PHKG2

485. draw_prot_P15848
   59.6868 prot_pool → prot_P15848  (extracellular)
   Genes: ARSB

486. draw_prot_P15907
   46.6041 prot_pool → prot_P15907  (extracellular)
   Genes: ST6GAL1

487. draw_prot_P15954
   7.24541 prot_pool → prot_P15954  (extracellular)
   Genes: COX7C

488. draw_prot_P16050
   74.8038 prot_pool → prot_P16050  (extracellular)
   Genes: ALOX15

489. draw_prot_P16118
   54.6807 prot_pool → prot_P16118  (extracellular)
   Genes: PFKFB1

490. draw_prot_P16152
   30.3746 prot_pool → prot_P16152  (extracellular)
   Genes: CBR1

491. draw_prot_P16219
   44.2969 prot_pool → prot_P16219  (extracellular)
   Genes: ACADS

492. draw_prot_P16278
   76.0742 prot_pool → prot_P16278  (extracellular)
   Genes: GLB1

493. draw_prot_P16298
   59.0237 prot_pool → prot_P16298  (extracellular)
   Genes: PPP3CB

494. draw_prot_P16444
   45.6736 prot_pool → prot_P16444  (extracellular)
   Genes: DPEP1

495. draw_prot_P16591
   94.6369 prot_pool → prot_P16591  (extracellular)
   Genes: FER

496. draw_prot_P16615
   114.756 prot_pool → prot_P16615  (extracellular)
   Genes: ATP2A2

497. draw_prot_P16662
   60.694 prot_pool → prot_P16662  (extracellular)
   Genes: UGT2B7

498. draw_prot_P16671
   53.0527 prot_pool → prot_P16671  (extracellular)
   Genes: CD36

499. draw_prot_P16930
   46.374 prot_pool → prot_P16930  (extracellular)
   Genes: FAH

500. draw_prot_P17050
   46.5644 prot_pool → prot_P17050  (extracellular)
   Genes: NAGA

501. draw_prot_P17174
   46.247 prot_pool → prot_P17174  (extracellular)
   Genes: GOT1

502. draw_prot_P17252
   76.7491 prot_pool → prot_P17252  (extracellular)
   Genes: PRKCA

503. draw_prot_P17405
   69.7517 prot_pool → prot_P17405  (extracellular)
   Genes: SMPD1

504. draw_prot_P17516
   37.0664 prot_pool → prot_P17516  (extracellular)
   Genes: AKR1C4

505. draw_prot_P17540
   47.5041 prot_pool → prot_P17540  (extracellular)
   Genes: CKMT2

506. draw_prot_P17568
   16.4019 prot_pool → prot_P17568  (extracellular)
   Genes: NDUFB7

507. draw_prot_P17612
   40.5891 prot_pool → prot_P17612  (extracellular)
   Genes: PRKACA

508. draw_prot_P17706
   48.4728 prot_pool → prot_P17706  (extracellular)
   Genes: PTPN2

509. draw_prot_P17707
   38.3392 prot_pool → prot_P17707  (extracellular)
   Genes: AMD1

510. draw_prot_P17735
   50.3991 prot_pool → prot_P17735  (extracellular)
   Genes: TAT

511. draw_prot_P17752
   50.9846 prot_pool → prot_P17752  (extracellular)
   Genes: TPH1

512. draw_prot_P17812
   66.6897 prot_pool → prot_P17812  (extracellular)
   Genes: CTPS1

513. draw_prot_P17844
   69.1474 prot_pool → prot_P17844  (extracellular)
   Genes: DDX5

514. draw_prot_P17858
   85.0176 prot_pool → prot_P17858  (extracellular)
   Genes: PFKL

515. draw_prot_P18031
   49.9664 prot_pool → prot_P18031  (extracellular)
   Genes: PTPN1

516. draw_prot_P18054
   75.6936 prot_pool → prot_P18054  (extracellular)
   Genes: ALOX12

517. draw_prot_P18074
   86.9084 prot_pool → prot_P18074  (extracellular)
   Genes: ERCC2

518. draw_prot_P18283
   21.9538 prot_pool → prot_P18283  (extracellular)
   Genes: GPX2

519. draw_prot_P18405
   29.4583 prot_pool → prot_P18405  (extracellular)
   Genes: SRD5A1

520. draw_prot_P18433
   90.5989 prot_pool → prot_P18433  (extracellular)
   Genes: PTPRA

521. draw_prot_P18545
   9.64302 prot_pool → prot_P18545  (extracellular)
   Genes: PDE6G

522. draw_prot_P18669
   28.8037 prot_pool → prot_P18669  (extracellular)
   Genes: PGAM1

523. draw_prot_P18827
   32.4613 prot_pool → prot_P18827  (extracellular)
   Genes: SDC1

524. draw_prot_P18859
   12.5873 prot_pool → prot_P18859  (extracellular)
   Genes: ATP5PF

525. draw_prot_P19174
   148.531 prot_pool → prot_P19174  (extracellular)
   Genes: PLCG1

526. draw_prot_P19387
   31.4409 prot_pool → prot_P19387  (extracellular)
   Genes: POLR2C

527. draw_prot_P19388
   24.551 prot_pool → prot_P19388  (extracellular)
   Genes: POLR2E

528. draw_prot_P19404
   27.3913 prot_pool → prot_P19404  (extracellular)
   Genes: NDUFV2

529. draw_prot_P19440
   61.4097 prot_pool → prot_P19440  (extracellular)
   Genes: GGT1

530. draw_prot_P19447
   89.2768 prot_pool → prot_P19447  (extracellular)
   Genes: ERCC3

531. draw_prot_P19525
   62.0935 prot_pool → prot_P19525  (extracellular)
   Genes: EIF2AK2

532. draw_prot_P19526
   41.2512 prot_pool → prot_P19526  (extracellular)
   Genes: FUT1

533. draw_prot_P19623
   33.8244 prot_pool → prot_P19623  (extracellular)
   Genes: SRM

534. draw_prot_P19784
   41.2128 prot_pool → prot_P19784  (extracellular)
   Genes: CSNK2A2

535. draw_prot_P19961
   57.7091 prot_pool → prot_P19961  (extracellular)
   Genes: AMY2B

536. draw_prot_P19971
   49.9554 prot_pool → prot_P19971  (extracellular)
   Genes: TYMP

537. draw_prot_P20020
   138.754 prot_pool → prot_P20020  (extracellular)
   Genes: ATP2B1

538. draw_prot_P20594
   117.021 prot_pool → prot_P20594  (extracellular)
   Genes: NPR2

539. draw_prot_P20674
   16.762 prot_pool → prot_P20674  (extracellular)
   Genes: COX5A

540. draw_prot_P20711
   53.9259 prot_pool → prot_P20711  (extracellular)
   Genes: DDC

541. draw_prot_P20807
   94.2526 prot_pool → prot_P20807  (extracellular)
   Genes: CAPN3

542. draw_prot_P20815
   57.108 prot_pool → prot_P20815  (extracellular)
   Genes: CYP3A5

543. draw_prot_P20839
   55.4053 prot_pool → prot_P20839  (extracellular)
   Genes: IMPDH1

544. draw_prot_P20933
   37.208 prot_pool → prot_P20933  (extracellular)
   Genes: AGA

545. draw_prot_P21127
   92.706 prot_pool → prot_P21127  (extracellular)
   Genes: CDK11B

546. draw_prot_P21266
   26.5593 prot_pool → prot_P21266  (extracellular)
   Genes: GSTM3

547. draw_prot_P21281
   56.5003 prot_pool → prot_P21281  (extracellular)
   Genes: ATP6V1B2

548. draw_prot_P21283
   43.9411 prot_pool → prot_P21283  (extracellular)
   Genes: ATP6V1C1

549. draw_prot_P21397
   59.6809 prot_pool → prot_P21397  (extracellular)
   Genes: MAOA

550. draw_prot_P21399
   98.3979 prot_pool → prot_P21399  (extracellular)
   Genes: ACO1

551. draw_prot_P21439
   141.522 prot_pool → prot_P21439  (extracellular)
   Genes: ABCB4

552. draw_prot_P21549
   43.0097 prot_pool → prot_P21549  (extracellular)
   Genes: AGXT

553. draw_prot_P21589
   63.3671 prot_pool → prot_P21589  (extracellular)
   Genes: NT5E

554. draw_prot_P21673
   20.0238 prot_pool → prot_P21673  (extracellular)
   Genes: SAT1

555. draw_prot_P21675
   212.675 prot_pool → prot_P21675  (extracellular)
   Genes: TAF1

556. draw_prot_P21695
   37.5672 prot_pool → prot_P21695  (extracellular)
   Genes: GPD1

557. draw_prot_P21709
   108.127 prot_pool → prot_P21709  (extracellular)
   Genes: EPHA1

558. draw_prot_P21860
   148.097 prot_pool → prot_P21860  (extracellular)
   Genes: ERBB3

559. draw_prot_P21912
   31.6295 prot_pool → prot_P21912  (extracellular)
   Genes: SDHB

560. draw_prot_P21953
   43.1221 prot_pool → prot_P21953  (extracellular)
   Genes: BCKDHB

561. draw_prot_P21964
   30.0368 prot_pool → prot_P21964  (extracellular)
   Genes: COMT

562. draw_prot_P22033
   83.1337 prot_pool → prot_P22033  (extracellular)
   Genes: MMUT

563. draw_prot_P22102
   107.766 prot_pool → prot_P22102  (extracellular)
   Genes: GART

564. draw_prot_P22234
   47.0787 prot_pool → prot_P22234  (extracellular)
   Genes: PAICS

565. draw_prot_P22304
   61.8726 prot_pool → prot_P22304  (extracellular)
   Genes: IDS

566. draw_prot_P22307
   58.993 prot_pool → prot_P22307  (extracellular)
   Genes: SCP2

567. draw_prot_P22309
   59.5909 prot_pool → prot_P22309  (extracellular)
   Genes: UGT1A1

568. draw_prot_P22352
   25.552 prot_pool → prot_P22352  (extracellular)
   Genes: GPX3

569. draw_prot_P22392
   17.2978 prot_pool → prot_P22392  (extracellular)
   Genes: NME2

570. draw_prot_P22413
   104.923 prot_pool → prot_P22413  (extracellular)
   Genes: ENPP1

571. draw_prot_P22455
   87.954 prot_pool → prot_P22455  (extracellular)
   Genes: FGFR4

572. draw_prot_P22607
   87.709 prot_pool → prot_P22607  (extracellular)
   Genes: FGFR3

573. draw_prot_P22680
   57.6602 prot_pool → prot_P22680  (extracellular)
   Genes: CYP7A1

574. draw_prot_P22694
   40.6221 prot_pool → prot_P22694  (extracellular)
   Genes: PRKACB

575. draw_prot_P22695
   48.4425 prot_pool → prot_P22695  (extracellular)
   Genes: UQCRC2

576. draw_prot_P22830
   47.8618 prot_pool → prot_P22830  (extracellular)
   Genes: FECH

577. draw_prot_P23141
   62.5204 prot_pool → prot_P23141  (extracellular)
   Genes: CES1

578. draw_prot_P23219
   68.6857 prot_pool → prot_P23219  (extracellular)
   Genes: PTGS1

579. draw_prot_P23368
   65.443 prot_pool → prot_P23368  (extracellular)
   Genes: ME2

580. draw_prot_P23378
   112.729 prot_pool → prot_P23378  (extracellular)
   Genes: GLDC

581. draw_prot_P23381
   53.1649 prot_pool → prot_P23381  (extracellular)
   Genes: WARS1

582. draw_prot_P23434
   18.8843 prot_pool → prot_P23434  (extracellular)
   Genes: GCSH

583. draw_prot_P23443
   59.139 prot_pool → prot_P23443  (extracellular)
   Genes: RPS6KB1

584. draw_prot_P23458
   133.276 prot_pool → prot_P23458  (extracellular)
   Genes: JAK1

585. draw_prot_P23467
   224.299 prot_pool → prot_P23467  (extracellular)
   Genes: PTPRB

586. draw_prot_P23470
   162.002 prot_pool → prot_P23470  (extracellular)
   Genes: PTPRG

587. draw_prot_P23526
   47.7156 prot_pool → prot_P23526  (extracellular)
   Genes: AHCY

588. draw_prot_P23634
   137.919 prot_pool → prot_P23634  (extracellular)
   Genes: ATP2B4

589. draw_prot_P23677
   51.0085 prot_pool → prot_P23677  (extracellular)
   Genes: ITPKA

590. draw_prot_P23743
   82.6295 prot_pool → prot_P23743  (extracellular)
   Genes: DGKA

591. draw_prot_P23786
   73.7764 prot_pool → prot_P23786  (extracellular)
   Genes: CPT2

592. draw_prot_P23919
   23.8191 prot_pool → prot_P23919  (extracellular)
   Genes: DTYMK

593. draw_prot_P23921
   90.0691 prot_pool → prot_P23921  (extracellular)
   Genes: RRM1

594. draw_prot_P24298
   54.6365 prot_pool → prot_P24298  (extracellular)
   Genes: GPT

595. draw_prot_P24311
   9.16041 prot_pool → prot_P24311  (extracellular)
   Genes: COX7B

596. draw_prot_P24462
   57.5249 prot_pool → prot_P24462  (extracellular)
   Genes: CYP3A7

597. draw_prot_P24539
   28.9083 prot_pool → prot_P24539  (extracellular)
   Genes: ATP5PB

598. draw_prot_P24557
   60.5178 prot_pool → prot_P24557  (extracellular)
   Genes: TBXAS1

599. draw_prot_P24666
   18.0423 prot_pool → prot_P24666  (extracellular)
   Genes: ACP1

600. draw_prot_P24752
   45.1992 prot_pool → prot_P24752  (extracellular)
   Genes: ACAT1

601. draw_prot_P24928
   217.175 prot_pool → prot_P24928  (extracellular)
   Genes: POLR2A

602. draw_prot_P24941
   33.9292 prot_pool → prot_P24941  (extracellular)
   Genes: CDK2

603. draw_prot_P25205
   90.98 prot_pool → prot_P25205  (extracellular)
   Genes: MCM3

604. draw_prot_P25325
   33.1782 prot_pool → prot_P25325  (extracellular)
   Genes: MPST

605. draw_prot_P25445
   37.7317 prot_pool → prot_P25445  (extracellular)
   Genes: FAS

606. draw_prot_P25705
   59.7502 prot_pool → prot_P25705  (extracellular)
   Genes: ATP5F1A

607. draw_prot_P26045
   103.989 prot_pool → prot_P26045  (extracellular)
   Genes: PTPN3

608. draw_prot_P26196
   54.4163 prot_pool → prot_P26196  (extracellular)
   Genes: DDX6

609. draw_prot_P26358
   183.164 prot_pool → prot_P26358  (extracellular)
   Genes: DNMT1

610. draw_prot_P26439
   42.0517 prot_pool → prot_P26439  (extracellular)
   Genes: HSD3B2

611. draw_prot_P26440
   46.319 prot_pool → prot_P26440  (extracellular)
   Genes: IVD

612. draw_prot_P26572
   50.878 prot_pool → prot_P26572  (extracellular)
   Genes: MGAT1

613. draw_prot_P26639
   83.4341 prot_pool → prot_P26639  (extracellular)
   Genes: TARS1

614. draw_prot_P26640
   140.475 prot_pool → prot_P26640  (extracellular)
   Genes: VARS1

615. draw_prot_P27037
   57.847 prot_pool → prot_P27037  (extracellular)
   Genes: ACVR2A

616. draw_prot_P27144
   25.2678 prot_pool → prot_P27144  (extracellular)
   Genes: AK4

617. draw_prot_P27338
   58.7623 prot_pool → prot_P27338  (extracellular)
   Genes: MAOB

618. draw_prot_P27361
   43.1352 prot_pool → prot_P27361  (extracellular)
   Genes: MAPK3

619. draw_prot_P27448
   84.4879 prot_pool → prot_P27448  (extracellular)
   Genes: MARK3

620. draw_prot_P27449
   15.7357 prot_pool → prot_P27449  (extracellular)
   Genes: ATP6V0C

621. draw_prot_P27544
   39.5358 prot_pool → prot_P27544  (extracellular)
   Genes: CERS1

622. draw_prot_P27707
   30.5182 prot_pool → prot_P27707  (extracellular)
   Genes: DCK

623. draw_prot_P27708
   242.982 prot_pool → prot_P27708  (extracellular)
   Genes: CAD

624. draw_prot_P27815
   98.1426 prot_pool → prot_P27815  (extracellular)
   Genes: PDE4A

625. draw_prot_P27986
   83.5975 prot_pool → prot_P27986  (extracellular)
   Genes: PIK3R1

626. draw_prot_P28161
   25.7444 prot_pool → prot_P28161  (extracellular)
   Genes: GSTM2

627. draw_prot_P28331
   79.4669 prot_pool → prot_P28331  (extracellular)
   Genes: NDUFS1

628. draw_prot_P28332
   39.0882 prot_pool → prot_P28332  (extracellular)
   Genes: ADH6

629. draw_prot_P28340
   123.63 prot_pool → prot_P28340  (extracellular)
   Genes: POLD1

630. draw_prot_P28482
   41.3894 prot_pool → prot_P28482  (extracellular)
   Genes: MAPK1

631. draw_prot_P28562
   39.2976 prot_pool → prot_P28562  (extracellular)
   Genes: DUSP1

632. draw_prot_P28827
   163.681 prot_pool → prot_P28827  (extracellular)
   Genes: PTPRM

633. draw_prot_P28838
   56.1658 prot_pool → prot_P28838  (extracellular)
   Genes: LAP3

634. draw_prot_P29074
   105.91 prot_pool → prot_P29074  (extracellular)
   Genes: PTPN4

635. draw_prot_P29218
   30.1885 prot_pool → prot_P29218  (extracellular)
   Genes: IMPA1

636. draw_prot_P29317
   108.265 prot_pool → prot_P29317  (extracellular)
   Genes: EPHA2

637. draw_prot_P29350
   67.5603 prot_pool → prot_P29350  (extracellular)
   Genes: PTPN6

638. draw_prot_P29401
   67.8771 prot_pool → prot_P29401  (extracellular)
   Genes: TKT

639. draw_prot_P29474
   133.288 prot_pool → prot_P29474  (extracellular)
   Genes: NOS3

640. draw_prot_P29597
   133.649 prot_pool → prot_P29597  (extracellular)
   Genes: TYK2

641. draw_prot_P30038
   61.7189 prot_pool → prot_P30038  (extracellular)
   Genes: ALDH4A1

642. draw_prot_P30041
   25.0347 prot_pool → prot_P30041  (extracellular)
   Genes: PRDX6

643. draw_prot_P30043
   22.1192 prot_pool → prot_P30043  (extracellular)
   Genes: BLVRB

644. draw_prot_P30044
   22.0862 prot_pool → prot_P30044  (extracellular)
   Genes: PRDX5

645. draw_prot_P30048
   27.6924 prot_pool → prot_P30048  (extracellular)
   Genes: PRDX3

646. draw_prot_P30049
   17.4898 prot_pool → prot_P30049  (extracellular)
   Genes: ATP5F1D

647. draw_prot_P30084
   31.3871 prot_pool → prot_P30084  (extracellular)
   Genes: ECHS1

648. draw_prot_P30085
   22.2221 prot_pool → prot_P30085  (extracellular)
   Genes: CMPK1

649. draw_prot_P30153
   65.3081 prot_pool → prot_P30153  (extracellular)
   Genes: PPP2R1A

650. draw_prot_P30154
   66.213 prot_pool → prot_P30154  (extracellular)
   Genes: PPP2R1B

651. draw_prot_P30291
   71.597 prot_pool → prot_P30291  (extracellular)
   Genes: WEE1

652. draw_prot_P30304
   59.0863 prot_pool → prot_P30304  (extracellular)
   Genes: CDC25A

653. draw_prot_P30305
   64.9872 prot_pool → prot_P30305  (extracellular)
   Genes: CDC25B

654. draw_prot_P30307
   53.3642 prot_pool → prot_P30307  (extracellular)
   Genes: CDC25C

655. draw_prot_P30520
   50.0967 prot_pool → prot_P30520  (extracellular)
   Genes: ADSS2

656. draw_prot_P30530
   98.3351 prot_pool → prot_P30530  (extracellular)
   Genes: AXL

657. draw_prot_P30566
   54.8889 prot_pool → prot_P30566  (extracellular)
   Genes: ADSL

658. draw_prot_P30613
   61.8298 prot_pool → prot_P30613  (extracellular)
   Genes: PKLR

659. draw_prot_P30793
   27.9029 prot_pool → prot_P30793  (extracellular)
   Genes: GCH1

660. draw_prot_P30837
   57.2056 prot_pool → prot_P30837  (extracellular)
   Genes: ALDH1B1

661. draw_prot_P30838
   50.3945 prot_pool → prot_P30838  (extracellular)
   Genes: ALDH3A1

662. draw_prot_P30876
   133.895 prot_pool → prot_P30876  (extracellular)
   Genes: POLR2B

663. draw_prot_P31040
   72.6908 prot_pool → prot_P31040  (extracellular)
   Genes: SDHA

664. draw_prot_P31153
   43.6602 prot_pool → prot_P31153  (extracellular)
   Genes: MAT2A

665. draw_prot_P31321
   43.0725 prot_pool → prot_P31321  (extracellular)
   Genes: PRKAR1B

666. draw_prot_P31327
   164.938 prot_pool → prot_P31327  (extracellular)
   Genes: CPS1

667. draw_prot_P31350
   44.8772 prot_pool → prot_P31350  (extracellular)
   Genes: RRM2

668. draw_prot_P31749
   55.6857 prot_pool → prot_P31749  (extracellular)
   Genes: AKT1

669. draw_prot_P31751
   55.7682 prot_pool → prot_P31751  (extracellular)
   Genes: AKT2

670. draw_prot_P31930
   52.6454 prot_pool → prot_P31930  (extracellular)
   Genes: UQCRC1

671. draw_prot_P31937
   35.3287 prot_pool → prot_P31937  (extracellular)
   Genes: HIBADH

672. draw_prot_P31939
   64.6153 prot_pool → prot_P31939  (extracellular)
   Genes: ATIC

673. draw_prot_P32004
   140.001 prot_pool → prot_P32004  (extracellular)
   Genes: L1CAM

674. draw_prot_P32019
   112.851 prot_pool → prot_P32019  (extracellular)
   Genes: INPP5B

675. draw_prot_P32119
   21.8916 prot_pool → prot_P32119  (extracellular)
   Genes: PRDX2

676. draw_prot_P32189
   61.244 prot_pool → prot_P32189  (extracellular)
   Genes: GK

677. draw_prot_P32320
   16.1845 prot_pool → prot_P32320  (extracellular)
   Genes: CDA

678. draw_prot_P32321
   20.0158 prot_pool → prot_P32321  (extracellular)
   Genes: DCTD

679. draw_prot_P32322
   33.3605 prot_pool → prot_P32322  (extracellular)
   Genes: PYCR1

680. draw_prot_P32754
   44.9338 prot_pool → prot_P32754  (extracellular)
   Genes: HPD

681. draw_prot_P32929
   44.5076 prot_pool → prot_P32929  (extracellular)
   Genes: CTH

682. draw_prot_P33121
   77.9426 prot_pool → prot_P33121  (extracellular)
   Genes: ACSL1

683. draw_prot_P33316
   26.5631 prot_pool → prot_P33316  (extracellular)
   Genes: DUT

684. draw_prot_P33897
   82.9364 prot_pool → prot_P33897  (extracellular)
   Genes: ABCD1

685. draw_prot_P33908
   72.9678 prot_pool → prot_P33908  (extracellular)
   Genes: MAN1A1

686. draw_prot_P33981
   97.0714 prot_pool → prot_P33981  (extracellular)
   Genes: TTK

687. draw_prot_P33991
   96.5573 prot_pool → prot_P33991  (extracellular)
   Genes: MCM4

688. draw_prot_P33992
   82.285 prot_pool → prot_P33992  (extracellular)
   Genes: MCM5

689. draw_prot_P33993
   81.3074 prot_pool → prot_P33993  (extracellular)
   Genes: MCM7

690. draw_prot_P34059
   58.0256 prot_pool → prot_P34059  (extracellular)
   Genes: GALNS

691. draw_prot_P34896
   53.0821 prot_pool → prot_P34896  (extracellular)
   Genes: SHMT1

692. draw_prot_P34897
   55.9926 prot_pool → prot_P34897  (extracellular)
   Genes: SHMT2

693. draw_prot_P34913
   62.6153 prot_pool → prot_P34913  (extracellular)
   Genes: EPHX2

694. draw_prot_P34925
   67.5067 prot_pool → prot_P34925  (extracellular)
   Genes: RYK

695. draw_prot_P34949
   46.6555 prot_pool → prot_P34949  (extracellular)
   Genes: MPI

696. draw_prot_P35218
   34.7501 prot_pool → prot_P35218  (extracellular)
   Genes: CA5A

697. draw_prot_P35269
   58.2398 prot_pool → prot_P35269  (extracellular)
   Genes: GTF2F1

698. draw_prot_P35270
   28.0483 prot_pool → prot_P35270  (extracellular)
   Genes: SPR

699. draw_prot_P35354
   68.9954 prot_pool → prot_P35354  (extracellular)
   Genes: PTGS2

700. draw_prot_P35475
   72.6695 prot_pool → prot_P35475  (extracellular)
   Genes: IDUA

701. draw_prot_P35520
   60.586 prot_pool → prot_P35520  (extracellular)
   Genes: CBS

702. draw_prot_P35573
   174.762 prot_pool → prot_P35573  (extracellular)
   Genes: AGL

703. draw_prot_P35590
   125.089 prot_pool → prot_P35590  (extracellular)
   Genes: TIE1

704. draw_prot_P35610
   64.7338 prot_pool → prot_P35610  (extracellular)
   Genes: SOAT1

705. draw_prot_P35658
   213.618 prot_pool → prot_P35658  (extracellular)
   Genes: NUP214

706. draw_prot_P35790
   52.2486 prot_pool → prot_P35790  (extracellular)
   Genes: CHKA

707. draw_prot_P35813
   42.4473 prot_pool → prot_P35813  (extracellular)
   Genes: PPM1A

708. draw_prot_P35914
   34.3598 prot_pool → prot_P35914  (extracellular)
   Genes: HMGCL

709. draw_prot_P36268
   61.7704 prot_pool → prot_P36268  (extracellular)
   Genes: GGT2

710. draw_prot_P36269
   62.2608 prot_pool → prot_P36269  (extracellular)
   Genes: GGT5

711. draw_prot_P36507
   44.4238 prot_pool → prot_P36507  (extracellular)
   Genes: MAP2K2

712. draw_prot_P36537
   60.7733 prot_pool → prot_P36537  (extracellular)
   Genes: UGT2B10

713. draw_prot_P36542
   32.9958 prot_pool → prot_P36542  (extracellular)
   Genes: ATP5F1C

714. draw_prot_P36543
   26.1451 prot_pool → prot_P36543  (extracellular)
   Genes: ATP6V1E1

715. draw_prot_P36551
   50.1515 prot_pool → prot_P36551  (extracellular)
   Genes: CPOX

716. draw_prot_P36871
   61.4485 prot_pool → prot_P36871  (extracellular)
   Genes: PGM1

717. draw_prot_P36873
   36.9834 prot_pool → prot_P36873  (extracellular)
   Genes: PPP1CC

718. draw_prot_P36894
   60.197 prot_pool → prot_P36894  (extracellular)
   Genes: BMPR1A

719. draw_prot_P36896
   56.8061 prot_pool → prot_P36896  (extracellular)
   Genes: ACVR1B

720. draw_prot_P36897
   55.9593 prot_pool → prot_P36897  (extracellular)
   Genes: TGFBR1

721. draw_prot_P36954
   14.5231 prot_pool → prot_P36954  (extracellular)
   Genes: POLR2I

722. draw_prot_P36956
   121.675 prot_pool → prot_P36956  (extracellular)
   Genes: SREBF1

723. draw_prot_P36957
   48.755 prot_pool → prot_P36957  (extracellular)
   Genes: DLST

724. draw_prot_P36969
   22.1745 prot_pool → prot_P36969  (extracellular)
   Genes: GPX4

725. draw_prot_P37059
   42.7848 prot_pool → prot_P37059  (extracellular)
   Genes: HSD17B2

726. draw_prot_P37173
   64.5671 prot_pool → prot_P37173  (extracellular)
   Genes: TGFBR2

727. draw_prot_P37198
   53.2543 prot_pool → prot_P37198  (extracellular)
   Genes: NUP62

728. draw_prot_P37268
   48.1149 prot_pool → prot_P37268  (extracellular)
   Genes: FDFT1

729. draw_prot_P37287
   54.1261 prot_pool → prot_P37287  (extracellular)
   Genes: PIGA

730. draw_prot_P37837
   37.5398 prot_pool → prot_P37837  (extracellular)
   Genes: TALDO1

731. draw_prot_P38117
   27.8433 prot_pool → prot_P38117  (extracellular)
   Genes: ETFB

732. draw_prot_P38571
   45.4185 prot_pool → prot_P38571  (extracellular)
   Genes: LIPA

733. draw_prot_P38606
   68.3035 prot_pool → prot_P38606  (extracellular)
   Genes: ATP6V1A

734. draw_prot_P38919
   46.8706 prot_pool → prot_P38919  (extracellular)
   Genes: EIF4A3

735. draw_prot_P39656
   50.8003 prot_pool → prot_P39656  (extracellular)
   Genes: DDOST

736. draw_prot_P40925
   36.4258 prot_pool → prot_P40925  (extracellular)
   Genes: MDH1

737. draw_prot_P40926
   35.5029 prot_pool → prot_P40926  (extracellular)
   Genes: MDH2

738. draw_prot_P40937
   38.4962 prot_pool → prot_P40937  (extracellular)
   Genes: RFC5

739. draw_prot_P40939
   82.9988 prot_pool → prot_P40939  (extracellular)
   Genes: HADHA

740. draw_prot_P41227
   26.4583 prot_pool → prot_P41227  (extracellular)
   Genes: NAA10

741. draw_prot_P41236
   23.015 prot_pool → prot_P41236  (extracellular)
   Genes: PPP1R2

742. draw_prot_P41240
   50.7038 prot_pool → prot_P41240  (extracellular)
   Genes: CSK

743. draw_prot_P41247
   27.9802 prot_pool → prot_P41247  (extracellular)
   Genes: PNPLA4

744. draw_prot_P41250
   83.1648 prot_pool → prot_P41250  (extracellular)
   Genes: GARS1

745. draw_prot_P41252
   144.496 prot_pool → prot_P41252  (extracellular)
   Genes: IARS1

746. draw_prot_P41279
   52.9242 prot_pool → prot_P41279  (extracellular)
   Genes: MAP3K8

747. draw_prot_P41743
   68.2618 prot_pool → prot_P41743  (extracellular)
   Genes: PRKCI

748. draw_prot_P42126
   32.8158 prot_pool → prot_P42126  (extracellular)
   Genes: ECI1

749. draw_prot_P42285
   117.804 prot_pool → prot_P42285  (extracellular)
   Genes: MTREX

750. draw_prot_P42330
   36.8529 prot_pool → prot_P42330  (extracellular)
   Genes: AKR1C3

751. draw_prot_P42336
   124.283 prot_pool → prot_P42336  (extracellular)
   Genes: PIK3CA

752. draw_prot_P42338
   122.761 prot_pool → prot_P42338  (extracellular)
   Genes: PIK3CB

753. draw_prot_P42356
   236.829 prot_pool → prot_P42356  (extracellular)
   Genes: PI4KA

754. draw_prot_P42357
   72.697 prot_pool → prot_P42357  (extracellular)
   Genes: HAL

755. draw_prot_P42684
   128.342 prot_pool → prot_P42684  (extracellular)
   Genes: ABL2

756. draw_prot_P42685
   58.2535 prot_pool → prot_P42685  (extracellular)
   Genes: FRK

757. draw_prot_P42765
   41.9238 prot_pool → prot_P42765  (extracellular)
   Genes: ACAA2

758. draw_prot_P43034
   46.6375 prot_pool → prot_P43034  (extracellular)
   Genes: PAFAH1B1

759. draw_prot_P43155
   70.8571 prot_pool → prot_P43155  (extracellular)
   Genes: CRAT

760. draw_prot_P43251
   61.1323 prot_pool → prot_P43251  (extracellular)
   Genes: BTD

761. draw_prot_P43353
   51.8393 prot_pool → prot_P43353  (extracellular)
   Genes: ALDH3B1

762. draw_prot_P43378
   68.0193 prot_pool → prot_P43378  (extracellular)
   Genes: PTPN9

763. draw_prot_P43490
   55.5203 prot_pool → prot_P43490  (extracellular)
   Genes: NAMPT

764. draw_prot_P45954
   47.4849 prot_pool → prot_P45954  (extracellular)
   Genes: ACADSB

765. draw_prot_P45983
   48.2952 prot_pool → prot_P45983  (extracellular)
   Genes: MAPK8

766. draw_prot_P45984
   48.1387 prot_pool → prot_P45984  (extracellular)
   Genes: MAPK9

767. draw_prot_P45985
   44.2874 prot_pool → prot_P45985  (extracellular)
   Genes: MAP2K4

768. draw_prot_P46019
   138.407 prot_pool → prot_P46019  (extracellular)
   Genes: PHKA2

769. draw_prot_P46020
   137.311 prot_pool → prot_P46020  (extracellular)
   Genes: PHKA1

770. draw_prot_P46063
   73.4566 prot_pool → prot_P46063  (extracellular)
   Genes: RECQL

771. draw_prot_P46100
   282.583 prot_pool → prot_P46100  (extracellular)
   Genes: ATRX

772. draw_prot_P46459
   82.5936 prot_pool → prot_P46459  (extracellular)
   Genes: NSF

773. draw_prot_P46734
   39.3181 prot_pool → prot_P46734  (extracellular)
   Genes: MAP2K3

774. draw_prot_P46926
   32.6681 prot_pool → prot_P46926  (extracellular)
   Genes: GNPDA1

775. draw_prot_P46952
   32.5558 prot_pool → prot_P46952  (extracellular)
   Genes: HAAO

776. draw_prot_P46976
   39.3834 prot_pool → prot_P46976  (extracellular)
   Genes: GYG1

777. draw_prot_P46977
   80.5288 prot_pool → prot_P46977  (extracellular)
   Genes: STT3A

778. draw_prot_P47897
   87.7978 prot_pool → prot_P47897  (extracellular)
   Genes: QARS1

779. draw_prot_P47985
   29.6678 prot_pool → prot_P47985  (extracellular)
   Genes: UQCRFS1

780. draw_prot_P48029
   70.5221 prot_pool → prot_P48029  (extracellular)
   Genes: SLC6A8

781. draw_prot_P48047
   23.2771 prot_pool → prot_P48047  (extracellular)
   Genes: ATP5PO

782. draw_prot_P48060
   30.3656 prot_pool → prot_P48060  (extracellular)
   Genes: GLIPR1

783. draw_prot_P48200
   105.043 prot_pool → prot_P48200  (extracellular)
   Genes: IREB2

784. draw_prot_P48201
   14.693 prot_pool → prot_P48201  (extracellular)
   Genes: ATP5MC3

785. draw_prot_P48426
   46.2241 prot_pool → prot_P48426  (extracellular)
   Genes: PIP4K2A

786. draw_prot_P48449
   83.308 prot_pool → prot_P48449  (extracellular)
   Genes: LSS

787. draw_prot_P48454
   58.1288 prot_pool → prot_P48454  (extracellular)
   Genes: PPP3CC

788. draw_prot_P48506
   72.7651 prot_pool → prot_P48506  (extracellular)
   Genes: GCLC

789. draw_prot_P48507
   30.7268 prot_pool → prot_P48507  (extracellular)
   Genes: GCLM

790. draw_prot_P48637
   52.3844 prot_pool → prot_P48637  (extracellular)
   Genes: GSS

791. draw_prot_P48651
   55.527 prot_pool → prot_P48651  (extracellular)
   Genes: PTDSS1

792. draw_prot_P48728
   43.9457 prot_pool → prot_P48728  (extracellular)
   Genes: AMT

793. draw_prot_P48729
   38.9144 prot_pool → prot_P48729  (extracellular)
   Genes: CSNK1A1

794. draw_prot_P48730
   47.3297 prot_pool → prot_P48730  (extracellular)
   Genes: CSNK1D

795. draw_prot_P48735
   50.9088 prot_pool → prot_P48735  (extracellular)
   Genes: IDH2

796. draw_prot_P48775
   47.8709 prot_pool → prot_P48775  (extracellular)
   Genes: TDO2

797. draw_prot_P49005
   51.289 prot_pool → prot_P49005  (extracellular)
   Genes: POLD2

798. draw_prot_P49137
   45.5675 prot_pool → prot_P49137  (extracellular)
   Genes: MAPKAPK2

799. draw_prot_P49189
   53.8013 prot_pool → prot_P49189  (extracellular)
   Genes: ALDH9A1

800. draw_prot_P49247
   33.2687 prot_pool → prot_P49247  (extracellular)
   Genes: RPIA

801. draw_prot_P49326
   60.2199 prot_pool → prot_P49326  (extracellular)
   Genes: FMO5

802. draw_prot_P49327
   273.425 prot_pool → prot_P49327  (extracellular)
   Genes: FASN

803. draw_prot_P49336
   53.2833 prot_pool → prot_P49336  (extracellular)
   Genes: CDK8

804. draw_prot_P49354
   44.4082 prot_pool → prot_P49354  (extracellular)
   Genes: FNTA

805. draw_prot_P49356
   48.7732 prot_pool → prot_P49356  (extracellular)
   Genes: FNTB

806. draw_prot_P49411
   49.541 prot_pool → prot_P49411  (extracellular)
   Genes: TUFM

807. draw_prot_P49419
   58.4865 prot_pool → prot_P49419  (extracellular)
   Genes: ALDH7A1

808. draw_prot_P49441
   43.9975 prot_pool → prot_P49441  (extracellular)
   Genes: INPP1

809. draw_prot_P49448
   61.4334 prot_pool → prot_P49448  (extracellular)
   Genes: GLUD2

810. draw_prot_P49585
   41.7306 prot_pool → prot_P49585  (extracellular)
   Genes: PCYT1A

811. draw_prot_P49588
   106.809 prot_pool → prot_P49588  (extracellular)
   Genes: AARS1

812. draw_prot_P49589
   85.4724 prot_pool → prot_P49589  (extracellular)
   Genes: CARS1

813. draw_prot_P49590
   56.8878 prot_pool → prot_P49590  (extracellular)
   Genes: HARS2

814. draw_prot_P49591
   58.7766 prot_pool → prot_P49591  (extracellular)
   Genes: SARS1

815. draw_prot_P49593
   49.8305 prot_pool → prot_P49593  (extracellular)
   Genes: PPM1F

816. draw_prot_P49619
   89.1232 prot_pool → prot_P49619  (extracellular)
   Genes: DGKG

817. draw_prot_P49641
   130.538 prot_pool → prot_P49641  (extracellular)
   Genes: MAN2A2

818. draw_prot_P49674
   47.3147 prot_pool → prot_P49674  (extracellular)
   Genes: CSNK1E

819. draw_prot_P49736
   101.895 prot_pool → prot_P49736  (extracellular)
   Genes: MCM2

820. draw_prot_P49748
   70.3895 prot_pool → prot_P49748  (extracellular)
   Genes: ACADVL

821. draw_prot_P49753
   53.2181 prot_pool → prot_P49753  (extracellular)
   Genes: ACOT2

822. draw_prot_P49759
   57.2901 prot_pool → prot_P49759  (extracellular)
   Genes: CLK1

823. draw_prot_P49760
   60.0897 prot_pool → prot_P49760  (extracellular)
   Genes: CLK2

824. draw_prot_P49761
   73.5145 prot_pool → prot_P49761  (extracellular)
   Genes: CLK3

825. draw_prot_P49790
   153.937 prot_pool → prot_P49790  (extracellular)
   Genes: NUP153

826. draw_prot_P49792
   358.195 prot_pool → prot_P49792  (extracellular)
   Genes: RANBP2

827. draw_prot_P49821
   50.8166 prot_pool → prot_P49821  (extracellular)
   Genes: NDUFV1

828. draw_prot_P49842
   40.9157 prot_pool → prot_P49842  (extracellular)
   Genes: WHR1

829. draw_prot_P49895
   28.9241 prot_pool → prot_P49895  (extracellular)
   Genes: DIO1

830. draw_prot_P49902
   64.9691 prot_pool → prot_P49902  (extracellular)
   Genes: NT5C2

831. draw_prot_P49914
   23.2555 prot_pool → prot_P49914  (extracellular)
   Genes: MTHFS

832. draw_prot_P49915
   76.7146 prot_pool → prot_P49915  (extracellular)
   Genes: GMPS